De Novo Triacylglycerol Biosynthesis TG(i-20:0/a-13:0/i-12:0) (SMP0107450, PW108491)

Organism: Rattus norvegicus
Category: Metabolic

Reactions and transport:
1. NADH + Dihydroxyacetone phosphate + Hydrogen Ion => NAD + Glycerol 3-phosphate; catalyst: Glycerol-3-phosphate dehydrogenase [NAD(+)], cytoplasmic (Gpd1l)
2. Isoeicosanoyl-CoA + Glycerol 3-phosphate => Coenzyme A + LPA(i-20:0/0:0); catalyst: Glycerol-3-phosphate acyltransferase 2, mitochondrial (Gpat2)
3. Transport: LPA(i-20:0/0:0) [Mitochondrial Outer Membrane] => LPA(i-20:0/0:0) [Endoplasmic Reticulum Membrane]
4. Anteisotridecanoyl-CoA + LPA(i-20:0/0:0) => Coenzyme A + PA(i-20:0/a-13:0); catalyst: 1-acylglycerol-3-phosphate O-acyltransferase 1
5. Water + PA(i-20:0/a-13:0) => DG(i-20:0/a-13:0/0:0) + Phosphate; catalyst: Lipin 2
6. Isododecanoyl-CoA + DG(i-20:0/a-13:0/0:0) => Coenzyme A + TG(i-20:0/a-13:0/i-12:0); catalyst: Diacylglycerol O-acyltransferase (Dgat1)

Linked pathways:
Glycolysis via Dihydroxyacetone phosphate

Proteins:
Glycerol-3-phosphate dehydrogenase [NAD(+)] (Gpd1l, D3ZAP9); Glycerol-3-phosphate acyltransferase 2, mitochondrial (Gpat2, D3ZI76); 1-acylglycerol-3-phosphate O-acyltransferase 1; Lipin 2; Diacylglycerol O-acyltransferase 1 (Dgat1, Q9ERM3)

Metabolites:
Anteisotridecanoyl-CoA; Coenzyme A; DG(i-20:0/a-13:0/0:0); Dihydroxyacetone phosphate; Glycerol 3-phosphate; Hydrogen Ion; Isododecanoyl-CoA; Isoeicosanoyl-CoA; LPA(i-20:0/0:0); NAD; NADH; PA(i-20:0/a-13:0); Phosphate; TG(i-20:0/a-13:0/i-12:0); Water

Description:
A triglyceride (TG, triacylglycerol, TAG, or triacylglyceride) is an ester derived from glycerol and three fatty acids. Triglycerides are the main constituents of body fat in humans and other animals, as well as vegetable fat. They are also present in the blood to enable the bidirectional transference of adipose fat and blood glucose from the liver, and are a major component of human skin oils (Wikipedia). De novo biosynthesis of triglycerides is also known as the phosphatidic acid pathway, and it is mainly associated with the liver and adipose tissue. All membrane-localized enzymes are coloured dark green in the image. First, dihydroxyacetone phosphate (or glycerone phosphate) from glycolysis is used by the cytosolic enzyme glycerol-3-phosphate dehydrogenase [NAD(+)] to synthesize sn-glycerol 3-phosphate. Second, the mitochondrial outer membrane enzyme glycerol-3-phosphate acyltransferase esterifies an acyl-group to the sn-1 position of sn-glycerol 3-phosphate to form 1-acyl-sn-glycerol 3-phosphate (lysophosphatidic acid or LPA). The next three steps are localized to the endoplasmic reticulum membrane. The enzyme 1-acyl-sn-glycerol-3-phosphate acyltransferase converts LPA into phosphatidic acid (1,2-diacyl-sn-glycerol 3-phosphate) by esterifying an acyl-group to the sn-2 position of the glycerol backbone. Next, magnesium-dependent phosphatidate phosphatase catalyzes the conversion of phosphatidic acid into diacylglycerol. Last, the enzyme diacylglycerol O-acyltransferase synthesizes triacylglycerol from diacylglycerol and a fatty acyl-CoA.